One subsystem of Path2Models BMID000000142624, a genome-scale metabolic model of Corynebacterium callunae DSM 20147: 1 reaction and 1 gene.
The model assigns no subsystems; reactions are grouped by the KEGG pathway of their KEGG reaction, so a group may be only a fragment of its pathway. Arrows are two-way because the pipeline did not curate directions.

- H(+) + malonyl-CoA(5-) + ADP + phosphate <-> acetyl-CoA(4-) + ATP + bicarbonate in the intracellular. Acetyl-CoA:carbon-dioxide ligase (ADP-forming) (EC 6.4.1.2), encoded by H924_03215. KEGG R00742.

Subsystem: Tetracycline biosynthesis